StreptococcusAgalactiae.mdl (vicru93/Community-scale-metabolic-modelling-in-AD): Fructose and mannose metabolism
Organism: an organism or community that the file does not name
3 reactions and 9 genes.
The model file names no subsystems; reactions are grouped by the subsystem or pathway that their identifiers have in BiGG, VMH, KEGG or MetaCyc, so a group may be only a fragment of its pathway.

1. Protein-N(pai)-phosphohistidine:sugar N(pai)-phosphotransferase (rxn06578_c0), EC 2.7.1.69
   L-Sorbose + Protein N-pros-phosphohistidine <-> L-Sorbose 1P + Protein histidine  (cytosol)
   Genes: REF_Streptococcus_agalactiae_RAST.CDS.351
   Rhea 49299; KEGG R04076; MetaNetX MNXR139243

2. ATP:D-fructose-1-phosphate 6-phosphotransferase (rxn01492_c0), EC 2.7.1.56
   ATP + D-fructose-1-phosphate -> ADP + H+ + D-fructose-1,6-bisphosphate  (cytosol)
   Genes: REF_Streptococcus_agalactiae_RAST.CDS.1811 and REF_Streptococcus_agalactiae_RAST.CDS.1287_mRNA and REF_Streptococcus_agalactiae_RAST.CDS.1287 and REF_Streptococcus_agalactiae_RAST.CDS.1814 and REF_Streptococcus_agalactiae_RAST.CDS.1814_mRNA and REF_Streptococcus_agalactiae_RAST.CDS.1811_mRNA
   Rhea 14214, 14216; KEGG R02071; MetaNetX MNXR139082, MNXR99652

3. D-Fructose 1-phosphate D-glyceraldehyde-3-phosphate-lyase (rxn01870_c0), EC 4.1.2.13
   D-fructose-1-phosphate <-> Glycerone-phosphate + D-Glyceraldehyde  (cytosol)
   Genes: REF_Streptococcus_agalactiae_RAST.CDS.130_mRNA and REF_Streptococcus_agalactiae_RAST.CDS.130
   Rhea 30854, 30852; KEGG R02568; MetaNetX MNXR140842, MNXR99460